One subsystem of Andres (Talon-Jost/SynCom), a genome-scale metabolic model of an organism or community that the file does not name: 11 reactions and 9 genes.

- NAD + L-Malate <=> H+ + NADH + Oxaloacetate in the cytosol. (S)-malate:NAD+ oxidoreductase (EC 1.1.1.37), no gene assigned. KEGG R00342; MetaNetX MNXR101439.
- L-Malate <=> H2O + Fumarate in the cytosol. (S)-malate hydro-lyase (fumarate-forming) (EC 4.2.1.2), encoded by gnl_DSMZ_unitig_0_quiver_consensus_1055339_1056694 or gnl_DSMZ_unitig_0_quiver_consensus_4995186_4996556 or gnl_DSMZ_unitig_0_quiver_consensus_5563917_5565257 or gnl_DSMZ_unitig_0_quiver_consensus_6948567_6949952. KEGG R01082; MetaNetX MNXR99705.
- Fumarate + Menaquinol 8 => Succinate + Menaquinone 8 in the cytosol. fumarate reductase (EC 1.3.5.1), encoded by gnl_DSMZ_unitig_0_quiver_consensus_1882516_1882881 or gnl_DSMZ_unitig_0_quiver_consensus_1882894_1884657 or gnl_DSMZ_unitig_0_quiver_consensus_1884676_1885365.
- ATP + CoA + Succinate <=> Phosphate + ADP + Succinyl-CoA in the cytosol. Succinate:CoA ligase (ADP-forming) (EC 6.2.1.5), encoded by gnl_DSMZ_unitig_0_quiver_consensus_1891498_1892661 and gnl_DSMZ_unitig_0_quiver_consensus_1892664_1893524. KEGG R00405; MetaNetX MNXR104635.
- H+ + CO2 + Succinyl-CoA + 2 Reducedferredoxin <=> 2-Oxoglutarate + CoA + 2 Oxidizedferredoxin in the cytosol. 2-oxoglutarate synthase (EC 1.2.7.3, 1.2.7.9), no gene assigned.
- Succinate + Ubiquinone-8 => Fumarate + Ubiquinol-8 in the cytosol. fumarate reductase complex (i.e. FRD, involved in anaerobic respiration, repressed in aerobic respiration) (EC 1.3.5.1), encoded by gnl_DSMZ_unitig_0_quiver_consensus_1882516_1882881 or gnl_DSMZ_unitig_0_quiver_consensus_1882894_1884657 or gnl_DSMZ_unitig_0_quiver_consensus_1884676_1885365.
- Fumarate + 2-Demethylmenaquinol 8 => Succinate + 2-Demethylmenaquinone 8 in the cytosol. fumarate reductase (EC 1.3.5.1), encoded by gnl_DSMZ_unitig_0_quiver_consensus_1882516_1882881 or gnl_DSMZ_unitig_0_quiver_consensus_1882894_1884657 or gnl_DSMZ_unitig_0_quiver_consensus_1884676_1885365.
- Succinate + Ubiquinone-6 => Fumarate + Ubiquinol-6 in the cytosol. Succinic dehydrogenase (EC 1.3.5.1), encoded by gnl_DSMZ_unitig_0_quiver_consensus_1882516_1882881 or gnl_DSMZ_unitig_0_quiver_consensus_1882894_1884657 or gnl_DSMZ_unitig_0_quiver_consensus_1884676_1885365.
- Fumarate [cytosol] + mql7 [extracellular space] <=> Succinate [cytosol] + Menaquinone 7 [extracellular space]. succinate dehydrogenase (menaquinol 7:0 proton) (EC 1.3.5.1), encoded by gnl_DSMZ_unitig_0_quiver_consensus_1882516_1882881 or gnl_DSMZ_unitig_0_quiver_consensus_1882894_1884657 or gnl_DSMZ_unitig_0_quiver_consensus_1884676_1885365.
- Fumarate [cytosol] + methymenaquinol 7 [extracellular space] => Succinate [cytosol] + methylmenaquinone 7 [extracellular space]. succinate dehydrogenase (methylmenaquinol 7: 0proton) (EC 1.3.5.1), encoded by gnl_DSMZ_unitig_0_quiver_consensus_1882516_1882881 or gnl_DSMZ_unitig_0_quiver_consensus_1882894_1884657 or gnl_DSMZ_unitig_0_quiver_consensus_1884676_1885365.
- H+ + ATP + CoA + Itaconate <=> Phosphate + ADP + Itaconyl-CoA in the cytosol. Itaconate:CoA ligase (ADP-forming) (EC 6.2.1.5), encoded by gnl_DSMZ_unitig_0_quiver_consensus_1891498_1892661 and gnl_DSMZ_unitig_0_quiver_consensus_1892664_1893524. KEGG R02404; MetaNetX MNXR100884.

Genes: gnl_DSMZ_unitig_0_quiver_consensus_1891498_1892661, gnl_DSMZ_unitig_0_quiver_consensus_1892664_1893524, gnl_DSMZ_unitig_0_quiver_consensus_1055339_1056694, gnl_DSMZ_unitig_0_quiver_consensus_4995186_4996556, gnl_DSMZ_unitig_0_quiver_consensus_5563917_5565257, gnl_DSMZ_unitig_0_quiver_consensus_6948567_6949952, gnl_DSMZ_unitig_0_quiver_consensus_1882516_1882881, gnl_DSMZ_unitig_0_quiver_consensus_1882894_1884657, gnl_DSMZ_unitig_0_quiver_consensus_1884676_1885365

Subsystem: incomplete reductive TCA cycle